AGORA2 Bacteroides uniformis CL03T12C37: Ascorbate and aldarate metabolism
Organism: Bacteroides uniformis CL03T12C37
3 reactions and 6 genes.

1. 2-Dehydro-3-deoxy-L-arabinonate hydro-lyase (2DDPENTHL), EC 4.2.1.43
   2-Dehydro-3-deoxy-L-pentonate => 2,5-Dioxopentanoate + Water  (cytosol)
   Genes: WP_005836261.1 or HMPREF1073_RS09760
   MetaNetX MNXR7131

2. galactarate dehydratase (GALCTD), EC 4.2.1.42
   D-Galactarate => 5-Dehydro-4-deoxy-D-glucarate + Water  (cytosol)
   Genes: rfbB or HMPREF1073_RS08260 or HMPREF1073_RS01510
   MetaNetX MNXR2498

3. L-Gulono-1,4-lactone lactonohydrolase (LGCN14LACH)
   L-gulono-1,4-lactone + Water <=> L-gulonate + proton  (cytosol)
   Genes: WP_005832710.1